# Cardiolipin Biosynthesis CL(20:4(5Z,8Z,11Z,14Z)/20:3(11Z,14Z,17Z)/22:5(4Z,7Z,10Z,13Z,16Z)/20:4(5Z,8Z,11Z,14Z)) (SMP0248920)

Organism: Homo sapiens
Category: Metabolite Pathway / Metabolic

## Summary
Cardiolipin (CL) is an important component of the inner mitochondrial membrane where it constitutes about 20% of the total lipid composition. It is essential for the optimal function of numerous enzymes that are involved in mitochondrial energy metabolism (Wikipedia). Cardiolipin biosynthesis occurs mainly in the mitochondria, but there also exists an alternative synthesis route for CDP-diacylglycerol that takes place in the endoplasmic reticulum. This second route may supplement this pathway. All membrane-localized enzymes are coloured dark green in the image. First, dihydroxyacetone phosphate (or glycerone phosphate) from glycolysis is used by the cytosolic enzyme glycerol-3-phosphate dehydrogenase [NAD(+)] to synthesize sn-glycerol 3-phosphate. Second, the mitochondrial outer membrane enzyme glycerol-3-phosphate acyltransferase esterifies an acyl-group to the sn-1 position of sn-glycerol 3-phosphate to form 1-acyl-sn-glycerol 3-phosphate (lysophosphatidic acid or LPA). Third, the enzyme 1-acyl-sn-glycerol-3-phosphate acyltransferase converts LPA into phosphatidic acid (PA or 1,2-diacyl-sn-glycerol 3-phosphate) by esterifying an acyl-group to the sn-2 position of the glycerol backbone. PA is then transferred to the inner mitochondrial membrane to continue cardiolipin synthesis. Fourth, magnesium-dependent phosphatidate cytidylyltransferase catalyzes the conversion of PA into CDP-diacylglycerol. Fifth, CDP-diacylglycerol--glycerol-3-phosphate 3-phosphatidyltransferase synthesizes phosphatidylglycerophosphate (PGP). Sixth, phosphatidylglycerophosphatase and protein-tyrosine phosphatase dephosphorylates PGP to form phosphatidylglycerol (PG). Last, cardiolipin synthase catalyzes the synthesis of cardiolipin by transferring a phosphatidyl group from a second CDP-diacylglycerol to PG. It requires a divalent metal cation cofactor.

## Proteins
Glycerol-3-phosphate dehydrogenase [NAD(+)], cytoplasmic (GPD1, P21695); 1-Acyl-sn-glycerol-3-phosphate acyltransferase epsilon (AGPAT5, Q9NUQ2); Phosphatidate cytidylyltransferase 2 (CDS2, O95674); CDP-diacylglycerol--glycerol-3-phosphate 3-phosphatidyltransferase, mitochondrial (PGS1, Q32NB8); Phosphatidylglycerophosphatase and protein-tyrosine phosphatase 1 (PTPMT1, Q8WUK0); Cardiolipin synthase (CRLS1, Q9UJA2); Glycerol-3-phosphate acyltransferase

## Genes in the diagram
GPAM

## Metabolites
Arachidonyl-CoA; CDP-DG(22:5(4Z,7Z,10Z,13Z,16Z)/20:4(5Z,8Z,11Z,14Z)); Coenzyme A; Cytidine monophosphate; Cytidine triphosphate; Dihydroxyacetone phosphate; Eicosatrienoyl-CoA; Glycerol 3-phosphate; Hydrogen Ion; LysoPA(20:4(5Z,8Z,11Z,14Z)/0:0); NAD; NADH; PG(16:0/16:0); Phosphate; Pyrophosphate; Water

## Reactions among these elements
1. Dihydroxyacetone phosphate + NADH => Glycerol 3-phosphate + NAD; catalyst: Glycerol-3-phosphate dehydrogenase [NAD(+)], cytoplasmic (GPD1)
2. Arachidonyl-CoA + Glycerol 3-phosphate => Coenzyme A + LysoPA(20:4(5Z,8Z,11Z,14Z)/0:0); catalyst: Glycerol-3-phosphate acyltransferase (GPAM)

## References
PMID 16678169, PMID 21173190, PMID 22409430, PMID 18238778, PMID 16460752, PMID 24549054, PMID 7772607, PMID 14702039, PMID 17974005